A KEGG organism pathway
Organism: Chlamydia trachomatis L2/25667R (Prokaryotes > Bacteria > Chlamydiota > Chlamydia)
Projected from a reference pathway through KEGG orthologs, so not all of it need apply to this organism.
Only part of this genome's gene assignments is listed here.

Reaction sequence 1:
1. D-Fructose 6-phosphate => D-Glucosamine 6-phosphate. L-Glutamine + D-Fructose 6-phosphate <=> L-Glutamate + D-Glucosamine 6-phosphate (R00768, EC 2.6.1.16). Catalysed by glutamine---fructose-6-phosphate transaminase (isomerizing): L225667R_00869.
2. D-Glucosamine 6-phosphate <=> alpha-D-Glucosamine 1-phosphate. alpha-D-Glucosamine 1-phosphate <=> D-Glucosamine 6-phosphate (R02060, EC 5.4.2.10). Catalysed by phosphoglucosamine mutase: L225667R_00868.
3. alpha-D-Glucosamine 1-phosphate => N-Acetyl-alpha-D-glucosamine 1-phosphate. Acetyl-CoA + alpha-D-Glucosamine 1-phosphate <=> CoA + N-Acetyl-alpha-D-glucosamine 1-phosphate (R05332, EC 2.3.1.157). Catalysed by bifunctional UDP-N-acetylglucosamine pyrophosphorylase / glucosamine-1-phosphate N-acetyltransferase: L225667R_00662.
4. N-Acetyl-alpha-D-glucosamine 1-phosphate => UDP-N-acetyl-alpha-D-glucosamine. UTP + N-Acetyl-alpha-D-glucosamine 1-phosphate <=> Diphosphate + UDP-N-acetyl-alpha-D-glucosamine (R00416, EC 2.7.7.23). Catalysed by UDP-N-acetylglucosamine/UDP-N-acetylgalactosamine diphosphorylase: L225667R_00757; bifunctional UDP-N-acetylglucosamine pyrophosphorylase / glucosamine-1-phosphate N-acetyltransferase: L225667R_00662.
5. UDP-N-acetyl-alpha-D-glucosamine => UDP-N-acetyl-3-(1-carboxyvinyl)-D-glucosamine. Phosphoenolpyruvate + UDP-N-acetyl-alpha-D-glucosamine <=> UDP-N-acetyl-3-(1-carboxyvinyl)-D-glucosamine + Orthophosphate (R00660, EC 2.5.1.7). Catalysed by UDP-N-acetylglucosamine 1-carboxyvinyltransferase: L225667R_00477.
6. UDP-N-acetyl-3-(1-carboxyvinyl)-D-glucosamine => UDP-N-acetylmuramate. UDP-N-acetylmuramate + NAD+ <=> UDP-N-acetyl-3-(1-carboxyvinyl)-D-glucosamine + NADH + H+ (R03191, EC 1.3.1.98). Catalysed by UDP-N-acetylmuramate dehydrogenase: L225667R_00885. Alternatively: UDP-N-acetylmuramate + NADP+ <=> UDP-N-acetyl-3-(1-carboxyvinyl)-D-glucosamine + NADPH + H+ (R03192, EC 1.3.1.98). Catalysed by UDP-N-acetylmuramate dehydrogenase: L225667R_00885.

Further reactions:
- N-Acetyl-alpha-D-galactosamine 1-phosphate <=> UDP-N-acetyl-D-galactosamine. UTP + N-Acetyl-alpha-D-galactosamine 1-phosphate <=> Diphosphate + UDP-N-acetyl-D-galactosamine (R10183, EC 2.7.7.83). Catalysed by UDP-N-acetylglucosamine/UDP-N-acetylgalactosamine diphosphorylase: L225667R_00757.
- D-Mannose 6-phosphate <=> D-Mannose 1-phosphate (R01818, EC 5.4.2.8). Catalysed by phosphomannomutase: L225667R_00301.
- alpha-D-Glucose 6-phosphate <=> beta-D-Fructose 6-phosphate (R02740, EC 5.3.1.9). Catalysed by glucose-6-phosphate isomerase: L225667R_00393.
- alpha-D-Glucose 6-phosphate <=> D-Fructose 6-phosphate (R13199, EC 5.3.1.9). Catalysed by glucose-6-phosphate isomerase: L225667R_00393.
- D-Glucose 1-phosphate <=> ADP-glucose. ATP + D-Glucose 1-phosphate <=> Diphosphate + ADP-glucose (R00948, EC 2.7.7.27). Catalysed by glucose-1-phosphate adenylyltransferase: L225667R_00516.

The pathway described above: Amino sugar and nucleotide sugar metabolism - Chlamydia trachomatis L2/25667R
KEGG pathway ctrr00520
Class: Metabolism > Glycan biosynthesis and metabolism

Modules complete in this genome:
- UDP-GlcNAc biosynthesis, prokaryotes, Fru-6P => UDP-GlcNAc (M00909)
- UDP-MurNAc biosynthesis, Fru-6P => UDP-MurNAc (M00995)
